One subsystem of 1285585.0 (lanl/friendlyNets), a genome-scale metabolic model of Megasphaera sp. BL7: 18 reactions and 18 genes.
The model file names no subsystems; reactions are grouped by the subsystem or pathway that their identifiers have in BiGG, VMH, KEGG or MetaCyc, so a group may be only a fragment of its pathway.

1. phosphoenolpyruvate:D-arabinose-5-phosphate C-(1-carboxyvinyl)transferase (phosphate-hydrolysing, 2-carboxy-2-oxoethyl-forming), EC 2.5.1.55, 4.1.2.16
   H2O + Phosphoenolpyruvate + D-Arabinose5-phosphate → 3-Deoxy-D-manno-octulosonate8-phosphate + Phosphate  (cytosol)
   Genes: EPP16540.1

2. 3-Deoxy-D-manno-octulosonate-8-phosphate 8-phosphohydrolase, EC 3.1.3.45
   H2O + 3-Deoxy-D-manno-octulosonate8-phosphate → KDO + Phosphate  (cytosol)
   Genes: EPP16538.1

3. CTP:3-deoxy-D-manno-octulosonate cytidylyltransferase, EC 2.7.7.38
   CTP + KDO → CMP-KDO + PPi + H+  (cytosol)
   Genes: EPP16541.1 or EPP16542.1

4. CMP-3-deoxy-D-manno-oct-2-ulosonate:(KDO)-lipid IVA 3-deoxy-D-manno-oct-2-ulosonate transferase, EC 2.4.99.13
   KDO-lipid IV(A) + CMP-KDO ⇌ CMP + H+ + kdo2-lipid iva  (cytosol)
   Genes: EPP16544.1

5. Endotoxin Synthesis (lauroyl transferase), EC 2.3.1.-, 2.3.1.241
   kdo2-lipid iva + Dodecanoyl-ACP → Lauroyl-KDO2-lipid IV(A) + ACP  (cytosol)
   Genes: EPP16537.1 or EPP16120.1

6. CMP-3-deoxy-D-manno-oct-2-ulosonate:lipid IVA 3-deoxy-D-manno-oct-2-ulosonate transferase, EC 2.4.99.12
   CMP-KDO + Lipid IV(A) ⇌ CMP + H+ + KDO-lipid IV(A)  (cytosol)
   Genes: EPP16544.1

7. D-glycero-beta-D-manno-heptose-7-phosphate aldose-ketose-isomerase, EC 5.3.1.28
   Sedoheptulose7-phosphate ⇌ D-Glycero-D-manno-heptose7-phosphate  (cytosol)
   Genes: EPP17601.1

8. ATP:D-glycero-beta-D-manno-heptose 7-phosphate 1-phosphotransferase, EC 2.7.1.167
   D-Glycero-D-manno-heptose7-phosphate + ATP → D-Glycero-D-manno-heptose1-7-bisphosphate + ADP + H+  (cytosol)
   Genes: EPP17002.1 or EPP17002.1

9. D-glycero-beta-D-manno-heptose 1,7-bisphosphate 7-phosphohydrolase, EC 3.1.3.82
   H2O + D-Glycero-D-manno-heptose1-7-bisphosphate → D-Glycero-D-manno-heptose1-phosphate + Phosphate  (cytosol)
   Genes: EPP17004.1

10. ATP:D-glycero-beta-D-manno-heptose 1-phosphate adenylyltransferase, EC 2.7.7.70
   ATP + D-Glycero-D-manno-heptose1-phosphate → ADP-D-glycero-D-manno-heptose + PPi  (cytosol)
   Genes: EPP17002.1 or EPP17002.1

11. ADP-D-glycero-D-manno-heptose 6-epimerase, EC 5.1.3.20
   ADP-D-glycero-D-manno-heptose ⇌ ADP-L-glycero-D-manno-heptose  (cytosol)
   Genes: EPP17003.1

12. (R)-3-Hydroxytetradecanoly-[acyl-carrier-protein]:UDP-N-acetyl-glucosamine 3-O-(3-hydroxytetradecanoyl)transferase, EC 2.3.1.129
   UDP-N-acetylglucosamine + H+ + HMA → UDP-3-O-(beta-hydroxymyristoyl)-N-acetylglucosamine + ACP  (cytosol)
   Genes: EPP16523.1 or EPP16548.1

13. UDP-3-O-[(3R)-3-hydroxymyristoyl]-N-acetylglucosamine amidohydrolase, EC 3.5.1.108
   UDP-3-O-(beta-hydroxymyristoyl)-N-acetylglucosamine + H2O ⇌ Acetate + UDP-3-O-(beta-hydroxymyristoyl)-D-glucosamine  (cytosol)
   Genes: EPP16550.1

14. (3R)-3-hydroxymyristoyl-[acyl-carrier protein]:UDP-3-O-[(3R)-3-hydroxymyristoyl]-alpha-D-glucosamine N-acetyltransferase, EC 2.3.1.191
   UDP-3-O-(beta-hydroxymyristoyl)-D-glucosamine + HMA → UDP-2,3-bis(3-hydroxytetradecanoyl)glucosamine + ACP  (cytosol)
   Genes: EPP16119.1

15. UDP-2,3-bis(3-hydroxytetradecanoyl)glucosamine:2,3-bis-(3-hydroxytetradecanoyl)-alpha-D-glucosaminyl-1-phosphate 2,3-bis(3-hydroxytetradecanoyl)-glucosaminyltransferase, EC 2.4.1.182
   UDP-2,3-bis(3-hydroxytetradecanoyl)glucosamine + Lipid X ⇌ UDP + Lipid A disaccharide  (cytosol)
   Genes: EPP16546.1

16. ATP:2,3,2',3'-tetrakis(3-hydroxytetradecanoyl)-D-glucosaminyl-beta-D-1,6-glucosaminyl-alpha-phosphate 4-O'-phosphotransferase, EC 2.7.1.130
   Lipid A disaccharide + ATP → Lipid IV(A) + ADP + H+  (cytosol)
   Genes: EPP16543.1

17. UDP-2,3-bis[(3R)-3-hydroxymyristoyl]-alpha-D-glucosamine 2,3-bis[(3R)-3-hydroxymyristoyl]-beta-D-glucosaminyl 1-phosphate phosphohydrolase, EC 3.6.1.54
   H2O + UDP-2,3-bis(3-hydroxytetradecanoyl)glucosamine → 2 H+ + UMP + Lipid X  (cytosol)
   Genes: EPP16547.1

18. D-glycero-alpha-D-manno-heptose 7-phosphate aldose-ketose-isomerase, EC 5.3.1.28
   Sedoheptulose7-phosphate ⇌ (5R)-5-[(1R)-1-hydroxy-2-(phosphonatooxy)ethyl]-alpha-D-lyxopyranose  (cytosol)
   Genes: EPP17601.1

Subsystem: Lipopolysaccharide biosynthesis